ATP-driven transport in an organism or community that the file does not name
Subsystem of 3D05 (sirno/niche_expansion_data), a genome-scale metabolic model of an organism or community that the file does not name. It holds 3 reactions and 3 genes.
The model file names no subsystems; reactions are grouped by the subsystem or pathway that their identifiers have in BiGG, VMH, KEGG or MetaCyc, so a group may be only a fragment of its pathway.

- ATP [cytosol] + H2O [cytosol] + L-Arginine [extracellular space] → ADP [cytosol] + L-Arginine [cytosol] + H+ [cytosol] + Phosphate [cytosol]. L-arginine transport via ABC system (EC 3.6.3.21), encoded by SEED_fig_53246_47_peg_3613 or SEED_fig_53246_47_peg_84.
- ATP [cytosol] + H2O [cytosol] + L-Lysine [extracellular space] → ADP [cytosol] + H+ [cytosol] + L-Lysine [cytosol] + Phosphate [cytosol]. L-lysine transport via ABC system (EC 3.6.3.21), encoded by SEED_fig_53246_47_peg_84.
- ATP [cytosol] + H2O [cytosol] + L-Threonine [extracellular space] → ADP [cytosol] + H+ [cytosol] + Phosphate [cytosol] + L-Threonine [cytosol]. L-threonine transport via ABC system, encoded by SEED_fig_53246_47_peg_4026.